AGORA2 Dorea sp D27: Exchange/demand reaction
Organism: Dorea sp D27
118 reactions and 105 genes.

- ATP + Water => ADP + proton + hydrogenphosphate in the cytosol. Demand for ATP, Cytosolic, no gene assigned.
- => DNA replication in the cytosol. DNA replication, encoded by (HMPREF0980_RS17505 and (HMPREF0980_RS04960 or HMPREF0980_RS05335) and HMPREF0980_RS06660 and HMPREF0980_RS06645 and HMPREF0980_RS00150 and HMPREF0980_RS05635 and HMPREF0980_RS05640 and HMPREF0980_RS06640 and HMPREF0980_RS07045 and (HMPREF0980_RS01625 or HMPREF0980_RS14130) and (HMPREF0980_RS09330 or HMPREF0980_RS01925) and HMPREF0980_RS11575 and HMPREF0980_RS14705 and HMPREF0980_RS17595 and (HMPREF0980_RS15020 or HMPREF0980_RS02350) and HMPREF0980_RS06665) or HMPREF0980_RS13545 or HMPREF0980_RS11710.
- => Protein biosynthesis in the cytosol. Protein biosynthesis, encoded by (HMPREF0980_RS15445 and HMPREF0980_RS15440 and HMPREF0980_RS05705 and HMPREF0980_RS15485 and HMPREF0980_RS05930 and HMPREF0980_RS03240 and HMPREF0980_RS18735 and HMPREF0980_RS11200 and HMPREF0980_RS03710 and HMPREF0980_RS00715 and HMPREF0980_RS06045 and HMPREF0980_RS10520 and HMPREF0980_RS18505 and HMPREF0980_RS15455 and HMPREF0980_RS15395 and HMPREF0980_RS15425 and HMPREF0980_RS06730 and HMPREF0980_RS15400 and HMPREF0980_RS00710 and HMPREF0980_RS15415 and HMPREF0980_RS15475 and HMPREF0980_RS14250 and HMPREF0980_RS00160 and HMPREF0980_RS02395 and HMPREF0980_RS18610 and HMPREF0980_RS15450 and HMPREF0980_RS05375 and HMPREF0980_RS01505 and HMPREF0980_RS02730 and HMPREF0980_RS02485 and HMPREF0980_RS15405 and HMPREF0980_RS08345 and (HMPREF0980_RS02735 or HMPREF0980_RS11180) and HMPREF0980_RS15530 and HMPREF0980_RS08585 and HMPREF0980_RS13475 and HMPREF0980_RS03940 and HMPREF0980_RS03655 and HMPREF0980_RS15480 and HMPREF0980_RS14125 and HMPREF0980_RS08330 and HMPREF0980_RS03650 and HMPREF0980_RS15490 and HMPREF0980_RS14135 and HMPREF0980_RS16790 and HMPREF0980_RS06670 and HMPREF0980_RS04785 and HMPREF0980_RS15525 and HMPREF0980_RS13070 and HMPREF0980_RS15495 and HMPREF0980_RS04795 and HMPREF0980_RS15430 and HMPREF0980_RS03915 and HMPREF0980_RS16745 and HMPREF0980_RS11195 and HMPREF0980_RS08060 and HMPREF0980_RS16795 and HMPREF0980_RS15545 and HMPREF0980_RS05695 and HMPREF0980_RS15470 and HMPREF0980_RS11190 and HMPREF0980_RS15535 and HMPREF0980_RS11605 and HMPREF0980_RS15465 and HMPREF0980_RS06835 and HMPREF0980_RS15420 and HMPREF0980_RS08590 and HMPREF0980_RS18150 and HMPREF0980_RS15410 and HMPREF0980_RS15435 and HMPREF0980_RS15460 and HMPREF0980_RS17735) or HMPREF0980_RS08350 or HMPREF0980_RS17565 or HMPREF0980_RS08325.
- => RNA transcription in the cytosol. RNA transcription, encoded by HMPREF0980_RS06675 and (HMPREF0980_RS08450 or HMPREF0980_RS08455) and HMPREF0980_RS05340 and (HMPREF0980_RS08455 or HMPREF0980_RS08450) and HMPREF0980_RS05975 and HMPREF0980_RS14400 and HMPREF0980_RS15540.
Boundary reactions, cytosol, both ways: 4,5-dihydroxy-2,3-pentanedione; Produced biomass; Peptidoglycan polymer (n-1 subunits).
Boundary reactions, cytosol, leaves the system: Ubiquinol-8; teichuronic acid (GlcA + GalNac, 45 repeating unit).
Boundary reactions, extracellular space, both ways: 1,2-Diacyl-sn-glycerol (dioctadecanoyl, n-C18:0); 2-Dehydro-3-deoxy-D-gluconate; Acetate; Acetaldehyde; N-acetyl-D-glucosamine; D-Alanyl-D-alanine; L-alanyl-L-aspartate; L-alanyl-L-glutamine; L-alanyl-L-glutamate; L-alanylglycine; L-alanyl-L-histidine; L-alanyl-L-leucine; L-alanyl-L-threonine; Allantoin; S-Adenosyl-L-methionine; L-arabinose; Arbutin; L-arginine; L-aspartate; Biotin; calcium(2+); Cadmium; cellobiose; L-cysteinylglycine; Choline; Chloride; Carbon dioxide; Co2+; chromate; cytosine; Cu2+; Dextrin; 2-deoxy-D-ribose; Ethanol; Fe2+; Fe3+; Folate; Formate; D-Fructose; D-Galactose; galactitol; D-Glucosamine; D-glucose; L-glutamate; Glycine; Glycyl-L-asparagine; Glycyl-L-aspartate; glycine betaine; Glycerol 3-phosphate; Gly-Cys; Glycyl-L-glutamine; Glycyl-L-glutamate; Glycylleucine; Glycyl-L-methionine; Glycylphenylalanine; Glycylproline; Glycyl-L-tyrosine; proton; Water; Hg2+; L-isoleucine; potassium; L-lactate; L-leucine; L-lysine; Maltose; D-Mannose; mannotriose (beta-1,4); D-Methionine; L-methionine; L-methionyl-L-alanine; L-methionine-R-sulfoxide; L-Methionine Sulfoxide; magnesium; Mn2+; D-Mannitol; Sodium; Ammonium; NMN; O2; Ornithine; Lead; L-phenylalanine; Protoheme; hydrogenphosphate; (R)-Pantothenate; L-proline; Putrescine; Pyridoxal; Ubiquinone-8; D-ribose; Riboflavin; Salicin; D-glucitol; Siroheme; sulfate; Spermidine; Stachyose; Succinate; Sucrose; Thiamin; L-threonine; Trehalose; L-tryptophan; uracil; L-valine; Xanthine; aldehydo-D-xylose; Zinc.

Genes: HMPREF0980_RS17505, HMPREF0980_RS04960, HMPREF0980_RS05335, HMPREF0980_RS06660, HMPREF0980_RS06645, HMPREF0980_RS00150, HMPREF0980_RS05635, HMPREF0980_RS05640, HMPREF0980_RS06640, HMPREF0980_RS07045, HMPREF0980_RS01625, HMPREF0980_RS14130, HMPREF0980_RS09330, HMPREF0980_RS01925, HMPREF0980_RS11575, HMPREF0980_RS14705, HMPREF0980_RS17595, HMPREF0980_RS15020, HMPREF0980_RS02350, HMPREF0980_RS06665, HMPREF0980_RS13545, HMPREF0980_RS11710, HMPREF0980_RS15445, HMPREF0980_RS15440, HMPREF0980_RS05705, HMPREF0980_RS15485, HMPREF0980_RS05930, HMPREF0980_RS03240, HMPREF0980_RS18735, HMPREF0980_RS11200, HMPREF0980_RS03710, HMPREF0980_RS00715, HMPREF0980_RS06045, HMPREF0980_RS10520, HMPREF0980_RS18505, HMPREF0980_RS15455, HMPREF0980_RS15395, HMPREF0980_RS15425, HMPREF0980_RS06730, HMPREF0980_RS15400, HMPREF0980_RS00710, HMPREF0980_RS15415, HMPREF0980_RS15475, HMPREF0980_RS14250, HMPREF0980_RS00160, HMPREF0980_RS02395, HMPREF0980_RS18610, HMPREF0980_RS15450, HMPREF0980_RS05375, HMPREF0980_RS01505, HMPREF0980_RS02730, HMPREF0980_RS02485, HMPREF0980_RS15405, HMPREF0980_RS08345, HMPREF0980_RS02735, HMPREF0980_RS11180, HMPREF0980_RS15530, HMPREF0980_RS08585, HMPREF0980_RS13475, HMPREF0980_RS03940, HMPREF0980_RS03655, HMPREF0980_RS15480, HMPREF0980_RS14125, HMPREF0980_RS08330, HMPREF0980_RS03650, HMPREF0980_RS15490, HMPREF0980_RS14135, HMPREF0980_RS16790, HMPREF0980_RS06670, HMPREF0980_RS04785, HMPREF0980_RS15525, HMPREF0980_RS13070, HMPREF0980_RS15495, HMPREF0980_RS04795, HMPREF0980_RS15430, HMPREF0980_RS03915, HMPREF0980_RS16745, HMPREF0980_RS11195, HMPREF0980_RS08060, HMPREF0980_RS16795, HMPREF0980_RS15545, HMPREF0980_RS05695, HMPREF0980_RS15470, HMPREF0980_RS11190, HMPREF0980_RS15535, HMPREF0980_RS11605, HMPREF0980_RS15465, HMPREF0980_RS06835, HMPREF0980_RS15420, HMPREF0980_RS08590, HMPREF0980_RS18150, HMPREF0980_RS15410, HMPREF0980_RS15435, HMPREF0980_RS15460, HMPREF0980_RS17735, HMPREF0980_RS08350, HMPREF0980_RS17565, HMPREF0980_RS08325, HMPREF0980_RS06675, HMPREF0980_RS08450, HMPREF0980_RS08455, HMPREF0980_RS05340, HMPREF0980_RS05975, HMPREF0980_RS14400, HMPREF0980_RS15540